One subsystem of cdm-no_metals_controlContext_Model (extrevaro/e-merlin), a genome-scale metabolic model of Pseudomonas putida KT2440: 12 reactions and 5 genes.
The model file names no subsystems; reactions are grouped by the subsystem or pathway that their identifiers have in BiGG, VMH, KEGG or MetaCyc, so a group may be only a fragment of its pathway.

1. Asparagine racemase
   L-Asparagine <=> D Asparagine  (cytosol)
   Genes: PP_3722

2. Cysteine racemase
   L-Cysteine <=> D-Cysteine  (cytosol)
   Genes: PP_3722

3. Methionine racemase
   L-Methionine <=> D-Methionine  (cytosol)
   Genes: PP_3722

4. D Amino acid dehydrogenase  D met
   D-Methionine + FAD + H2O => 2-keto-4-methylthiobutyrate + FADH2 + Ammonium  (cytosol)
   Genes: PP_2246 or PP_4434 or PP_5270

5. D Amino acid dehydrogenase  tyr D
   FAD + H2O + D Tyrosine => 3-(4-Hydroxyphenyl)pyruvate + FADH2 + Ammonium  (cytosol)
   Genes: PP_2246 or PP_4434 or PP_5270

6. D Amino acid dehydrogenase  val D
   FAD + H2O + D Valine => 3-Methyl-2-oxobutanoate + FADH2 + Ammonium  (cytosol)
   Genes: PP_2246 or PP_4434 or PP_5270

7. D Amino acid dehydrogenase  arg D
   D-Arginine + FAD + H2O => FADH2 + Ammonium + 2-Oxoarginine  (cytosol)
   Genes: PP_2246 or PP_4434 or PP_5270

8. D Amino acid dehydrogenase  leu D
   FAD + D Leucine + H2O => 4-Methyl-2-oxopentanoate + FADH2 + Ammonium  (cytosol)
   Genes: PP_2246 or PP_4434 or PP_5270

9. D Amino acid dehydrogenase  orn D
   FAD + H2O + D-Ornithine => 5-Amino-2-oxopentanoate + FADH2 + Ammonium  (cytosol)
   Genes: PP_2246 or PP_4434 or PP_5270

10. D Amino acid dehydrogenase  pro D
   FAD + D-Proline => 1-Pyrroline-2-carboxylate + FADH2 + H+  (cytosol)
   Genes: PP_2246 or PP_4434 or PP_5270

11. Delta1 piperideine 2 carboxylate reductase
   1-Pyrroline-2-carboxylate + 2 H+ + NADPH => NADP+ + L-Proline  (cytosol)
   Genes: PP_3591

12. D Amino acid dehydrogenase  ser D
   FAD + H2O + D-Serine => FADH2 + Hydroxypyruvate + Ammonium  (cytosol)
   Genes: PP_4434 or PP_5270

Subsystem: Alternate Carbon and Nitrogen source, D Amino acids Metabolism